Pathway: Biosynthesis of secondary metabolites - Cedecea neteri M006 (part 3 of 3)
KEGG pathway cem01110
Organism: Cedecea neteri M006 (Prokaryotes > Bacteria > Enterobacteria > Cedecea)
Genes are placed on KEGG's reference pathway by orthology. The organism may not use every step.

Further reactions
sn-Glycerol 3-phosphate <=> Glycerone phosphate. sn-Glycerol 3-phosphate + NADP+ <=> Glycerone phosphate + NADPH + H+ (R00844, EC 1.1.1.94). Catalysed by glycerol-3-phosphate dehydrogenase (NAD(P)+): LH23_05670.
sn-Glycerol 3-phosphate <=> Glycerone phosphate. sn-Glycerol 3-phosphate + FAD <=> Glycerone phosphate + FADH2 (R00848, EC 1.1.5.3). Catalysed by glycerol-3-phosphate dehydrogenase: glpD (LH23_03905), LH23_21470; glycerol-3-phosphate dehydrogenase subunit B: LH23_21475; glycerol-3-phosphate dehydrogenase subunit C: glpC (LH23_21480).
sn-Glycerol 3-phosphate <=> 1-Acyl-sn-glycerol 3-phosphate. sn-Glycerol 3-phosphate + Acyl-CoA <=> 1-Acyl-sn-glycerol 3-phosphate + CoA (R00851, EC 2.3.1.15). Catalysed by glycerol-3-phosphate O-acyltransferase: LH23_06675.
sn-Glycerol 3-phosphate <=> 1-Acyl-sn-glycerol 3-phosphate. Acyl phosphate + sn-Glycerol 3-phosphate <=> 1-Acyl-sn-glycerol 3-phosphate + Orthophosphate (R12241, EC 2.3.1.275). Catalysed by acyl phosphate:glycerol-3-phosphate acyltransferase: LH23_08315.
D-Ribulose 5-phosphate <=> D-Xylulose 5-phosphate (R01529, EC 5.1.3.1). Catalysed by ribulose-phosphate 3-epimerase: LH23_03730.
2-Polyprenyl-6-methoxyphenol <=> 2-Polyprenyl-6-methoxy-1,4-benzoquinone. 2-Polyprenyl-6-methoxyphenol + Oxygen <=> 2-Polyprenyl-6-methoxy-1,4-benzoquinone + H2O (R08773, EC 1.14.13.-). Catalysed by 2-octaprenyl-6-methoxyphenol hydroxylase: LH23_01715.
2-Polyprenyl-6-methoxy-1,4-benzoquinone <=> 2-Polyprenyl-3-methyl-6-methoxy-1,4-benzoquinone. 2-Polyprenyl-6-methoxy-1,4-benzoquinone + S-Adenosyl-L-methionine <=> 2-Polyprenyl-3-methyl-6-methoxy-1,4-benzoquinone + S-Adenosyl-L-homocysteine (R08774). Catalysed by demethylmenaquinone methyltransferase / 2-methoxy-6-polyprenyl-1,4-benzoquinol methylase: ubiE.
2-Polyprenyl-3-methyl-6-methoxy-1,4-benzoquinone <=> 2-Polyprenyl-3-methyl-5-hydroxy-6-methoxy-1,4-benzoquinone. 2-Polyprenyl-3-methyl-6-methoxy-1,4-benzoquinone + Reduced acceptor + Oxygen <=> 2-Polyprenyl-3-methyl-5-hydroxy-6-methoxy-1,4-benzoquinone + Acceptor + H2O (R08775, EC 1.14.13.-). Catalysed by 3-demethoxyubiquinol 3-hydroxylase: ubiF.
D-Fructose 6-phosphate <=> D-Fructose 1,6-bisphosphate. ATP + D-Fructose 6-phosphate <=> ADP + D-Fructose 1,6-bisphosphate (R00756, EC 2.7.1.11). Catalysed by 6-phosphofructokinase 1: LH23_05705; 6-phosphofructokinase 2: LH23_14610.
D-Fructose 1,6-bisphosphate <=> Glycerone phosphate + D-Glyceraldehyde 3-phosphate (R01068, EC 4.1.2.13). Catalysed by fructose-bisphosphate aldolase, class II: LH23_01795; fructose-bisphosphate aldolase, class I: LH23_20855.
D-Glyceraldehyde 3-phosphate <=> Glycerone phosphate (R01015, EC 5.3.1.1). Catalysed by triosephosphate isomerase (TIM): LH23_05720.
D-Glyceraldehyde 3-phosphate <=> 3-Phospho-D-glyceroyl phosphate. D-Glyceraldehyde 3-phosphate + Orthophosphate + NAD+ <=> 3-Phospho-D-glyceroyl phosphate + NADH + H+ (R01061, EC 1.2.1.12). Catalysed by glyceraldehyde 3-phosphate dehydrogenase (phosphorylating): LH23_14400, LH23_18870.
D-Glyceraldehyde 3-phosphate + D-Fructose 6-phosphate <=> D-Erythrose 4-phosphate + D-Xylulose 5-phosphate. D-Fructose 6-phosphate + D-Glyceraldehyde 3-phosphate <=> D-Erythrose 4-phosphate + D-Xylulose 5-phosphate (R01067, EC 2.2.1.1). Catalysed by transketolase: LH23_01810, LH23_21675, LH23_21680, LH23_22395.
D-Glyceraldehyde 3-phosphate + Sedoheptulose 7-phosphate <=> D-Xylulose 5-phosphate + D-Ribose 5-phosphate. Sedoheptulose 7-phosphate + D-Glyceraldehyde 3-phosphate <=> D-Ribose 5-phosphate + D-Xylulose 5-phosphate (R01641, EC 2.2.1.1). Catalysed by transketolase: LH23_01810, LH23_21675, LH23_21680, LH23_22395.
D-Ribose 5-phosphate <=> 5-Phospho-alpha-D-ribose 1-diphosphate. ATP + D-Ribose 5-phosphate <=> AMP + 5-Phospho-alpha-D-ribose 1-diphosphate (R01049, EC 2.7.6.1). Catalysed by ribose-phosphate pyrophosphokinase: LH23_18640.
D-Ribose 5-phosphate <=> D-Ribulose 5-phosphate (R01056, EC 5.3.1.6). Catalysed by ribose 5-phosphate isomerase A: LH23_01745; ribose 5-phosphate isomerase B: LH23_06960, LH23_07955.
D-Glyceraldehyde 3-phosphate + Sedoheptulose 7-phosphate <=> D-Erythrose 4-phosphate + D-Fructose 6-phosphate. Sedoheptulose 7-phosphate + D-Glyceraldehyde 3-phosphate <=> D-Erythrose 4-phosphate + D-Fructose 6-phosphate (R08575, EC 2.2.1.2). Catalysed by transaldolase: LH23_08660, LH23_22390.
D-Fructose 6-phosphate <=> D-Fructose 1,6-bisphosphate. D-Fructose 1,6-bisphosphate + H2O <=> D-Fructose 6-phosphate + Orthophosphate (R00762, EC 3.1.3.11). Catalysed by fructose-1,6-bisphosphatase II: LH23_05740; fructose-1,6-bisphosphatase I: LH23_07860.
2-Oxoadipate <=> Glutaryl-CoA. 2-Oxoadipate + CoA + NAD+ <=> Glutaryl-CoA + CO2 + NADH + H+ (R01933, EC 1.2.1.-). Catalysed by dihydrolipoyl dehydrogenase: LH23_09070; 2-oxoglutarate dehydrogenase E2 component (dihydrolipoamide succinyltransferase): LH23_11690.
Indole <=> L-Tryptophan. L-Serine + Indole <=> L-Tryptophan + H2O (R00674, EC 4.2.1.20). Catalysed by tryptophan synthase alpha chain: LH23_18220; tryptophan synthase beta chain: LH23_18215.
Urea <=> Urea-1-carboxylate. ATP + Urea + HCO3- <=> ADP + Orthophosphate + Urea-1-carboxylate (R00774, EC 6.3.4.6). Catalysed by urea/guanidine carboxylase: LH23_17715.
Urea-1-carboxylate <=> CO2. Urea-1-carboxylate + H2O <=> 2 CO2 + 2 Ammonia (R00005, EC 3.5.1.54). Catalysed by allophanate hydrolase: LH23_17720.
L-Arginine <=> L-Citrulline. L-Arginine + H2O <=> L-Citrulline + Ammonia (R00552, EC 3.5.3.6). Catalysed by arginine deiminase: LH23_02620.
L-Arginine <=> Agmatine. L-Arginine <=> Agmatine + CO2 (R00566, EC 4.1.1.19). Catalysed by arginine decarboxylase: LH23_01860.
Agmatine <=> Putrescine. Agmatine + H2O <=> Putrescine + Urea (R01157, EC 3.5.3.11). Catalysed by agmatinase: LH23_01855.
Agmatine <=> N-Carbamoylputrescine. Agmatine + H2O <=> N-Carbamoylputrescine + Ammonia (R01416, EC 3.5.3.12). Catalysed by agmatine deiminase: LH23_04640.
Propanoyl-CoA <=> (S)-Methylmalonyl-CoA. ATP + Propanoyl-CoA + HCO3- <=> ADP + Orthophosphate + (S)-Methylmalonyl-CoA (R01859, EC 6.4.1.3). Catalysed by acetyl-CoA/propionyl-CoA/long-chain acyl-CoA carboxylase, biotin carboxylase, biotin carboxyl carrier protein: LH23_22100.
Prephenate <=> 3-(4-Hydroxyphenyl)pyruvate. Prephenate + NAD+ <=> 3-(4-Hydroxyphenyl)pyruvate + CO2 + NADH + H+ (R01728, EC 1.3.1.12). Catalysed by chorismate mutase / prephenate dehydrogenase: tyrA.
Isocitrate <=> Oxalosuccinate. Isocitrate + NADP+ <=> Oxalosuccinate + NADPH + H+ (R01899, EC 1.1.1.42). Catalysed by isocitrate dehydrogenase: LH23_14005.
Oxalosuccinate <=> 2-Oxoglutarate. Oxalosuccinate <=> 2-Oxoglutarate + CO2 (R00268, EC 1.1.1.42). Catalysed by isocitrate dehydrogenase: LH23_14005.
(S)-Malate <=> Oxaloacetate. (S)-Malate + Quinone <=> Oxaloacetate + Hydroquinone (R00361, EC 1.1.5.4). Catalysed by malate dehydrogenase (quinone): LH23_18875.
(S)-Malate <=> Fumarate. (S)-Malate <=> Fumarate + H2O (R01082, EC 4.2.1.2). Catalysed by fumarate hydratase D: LH23_14070; fumarate hydratase, class I: LH23_09815, LH23_15215; fumarate hydratase, class II: fumC (LH23_15220).
D-Glucose 1-phosphate <=> alpha-D-Glucose 6-phosphate (R00959, EC 5.4.2.2). Catalysed by phosphoglucomutase: LH23_11590.
alpha-D-Glucose 6-phosphate <=> beta-D-Glucose 6-phosphate (R02739, EC 5.1.3.15, 5.3.1.9). Catalysed by glucose-6-phosphate 1-epimerase: LH23_14395; glucose-6-phosphate isomerase: pgi (LH23_06605).
beta-D-Glucose 6-phosphate <=> D-Glucono-1,5-lactone 6-phosphate. beta-D-Glucose 6-phosphate + NADP+ <=> D-Glucono-1,5-lactone 6-phosphate + NADPH + H+ (R02736, EC 1.1.1.363, 1.1.1.49). Catalysed by glucose-6-phosphate 1-dehydrogenase: LH23_19295.
D-Glucono-1,5-lactone 6-phosphate <=> 6-Phospho-D-gluconate. D-Glucono-1,5-lactone 6-phosphate + H2O <=> 6-Phospho-D-gluconate (R02035, EC 3.1.1.31). Catalysed by 6-phosphogluconolactonase: LH23_07450, LH23_11860.
6-Phospho-D-gluconate <=> D-Ribulose 5-phosphate. 6-Phospho-D-gluconate + NADP+ <=> D-Ribulose 5-phosphate + CO2 + NADPH + H+ (R01528, EC 1.1.1.44). Catalysed by 6-phosphogluconate dehydrogenase: LH23_20585.
6-Phospho-D-gluconate <=> D-Ribulose 5-phosphate. 6-Phospho-D-gluconate + NAD+ <=> D-Ribulose 5-phosphate + CO2 + NADH + H+ (R10221, EC 1.1.1.343). Catalysed by 6-phosphogluconate dehydrogenase: LH23_20585.
beta-D-Glucose 6-phosphate <=> D-Glucono-1,5-lactone 6-phosphate. beta-D-Glucose 6-phosphate + NAD+ <=> D-Glucono-1,5-lactone 6-phosphate + NADH + H+ (R10907, EC 1.1.1.363). Catalysed by glucose-6-phosphate 1-dehydrogenase: LH23_19295.
alpha-D-Glucose 6-phosphate <=> beta-D-Fructose 6-phosphate (R02740, EC 5.3.1.9). Catalysed by glucose-6-phosphate isomerase: pgi.
alpha-D-Glucose 6-phosphate <=> D-Fructose 6-phosphate (R13199, EC 5.3.1.9). Catalysed by glucose-6-phosphate isomerase: pgi.
D-Glucose 1-phosphate <=> D-Glucose 6-phosphate (R08639, EC 5.4.2.2). Catalysed by phosphoglucomutase: LH23_11590.
D-Glucose 6-phosphate <=> D-Glucose. ATP + D-Glucose <=> ADP + D-Glucose 6-phosphate (R00299, EC 2.7.1.2). Catalysed by glucokinase: glk (LH23_22170).
D-Gluconic acid <=> 6-Phospho-D-gluconate. ATP + D-Gluconic acid <=> ADP + 6-Phospho-D-gluconate (R01737, EC 2.7.1.12). Catalysed by gluconokinase: gntK (LH23_03970).
D-Glucose <=> D-Glucono-1,5-lactone. D-Glucose + Ubiquinone <=> D-Glucono-1,5-lactone + Ubiquinol (R06620, EC 1.1.5.2). Catalysed by quinoprotein glucose dehydrogenase: LH23_09100.
D-Glucose 6-phosphate <=> D-Fructose 6-phosphate (R00771, EC 5.3.1.9). Catalysed by glucose-6-phosphate isomerase: pgi.
1D-myo-Inositol 3-phosphate <=> myo-Inositol. 1D-myo-Inositol 3-phosphate + H2O <=> myo-Inositol + Orthophosphate (R01187, EC 3.1.3.25). Catalysed by myo-inositol-1(or 4)-monophosphatase: LH23_16615, LH23_23270.
myo-Inositol <=> 2,4,6/3,5-Pentahydroxycyclohexanone. myo-Inositol + NAD+ <=> 2,4,6/3,5-Pentahydroxycyclohexanone + NADH + H+ (R01183, EC 1.1.1.18). Catalysed by myo-inositol 2-dehydrogenase / D-chiro-inositol 1-dehydrogenase: LH23_02045.
Starch <=> D-Glucose 1-phosphate. Starch + Orthophosphate <=> Amylose + D-Glucose 1-phosphate (R02111, EC 2.4.1.1). Catalysed by glycogen phosphorylase: LH23_03890, LH23_03925; 4-alpha-glucanotransferase: malQ (LH23_03885).
Starch <=> Maltose + Dextrin. Starch <=> Dextrin + Maltose (R02112, EC 3.2.1.1). Catalysed by alpha-amylase: malS (LH23_05040), LH23_19745.
Maltodextrin <=> Maltose. Maltodextrin + H2O <=> Maltose (R11262, EC 3.2.1.1). Catalysed by alpha-amylase: malS, LH23_19745.
alpha,alpha-Trehalose <=> D-Glucose. alpha,alpha-Trehalose + H2O <=> 2 D-Glucose (R00010, EC 3.2.1.28). Catalysed by alpha,alpha-trehalase: treA (LH23_18930).
L-Homoserine <=> O-Succinyl-L-homoserine. Succinyl-CoA + L-Homoserine <=> CoA + O-Succinyl-L-homoserine (R01777, EC 2.3.1.46). Catalysed by homoserine O-acetyltransferase/O-succinyltransferase: LH23_00605; homoserine O-succinyltransferase/O-acetyltransferase: LH23_06530.
O-Succinyl-L-homoserine <=> Succinate + L-Cystathionine. O-Succinyl-L-homoserine + L-Cysteine <=> L-Cystathionine + Succinate (R03260, EC 2.5.1.48). Catalysed by cystathionine gamma-synthase: LH23_05805.
Succinate <=> Fumarate. Succinate + NAD+ <=> Fumarate + NADH + H+ (R00402, EC 1.3.1.6). Catalysed by fumarate reductase (NADH): LH23_09825.
Succinate <=> Succinyl-CoA. ATP + Succinate + CoA <=> ADP + Orthophosphate + Succinyl-CoA (R00405, EC 6.2.1.5). Catalysed by succinyl-CoA synthetase alpha subunit: LH23_11700; succinyl-CoA synthetase beta subunit: sucC (LH23_11695).
Succinate <=> Fumarate. Quinone + Succinate <=> Hydroquinone + Fumarate (R02164, EC 1.3.5.1). Catalysed by succinate dehydrogenase flavoprotein subunit: sdhA (LH23_11675); succinate dehydrogenase iron-sulfur subunit: sdhB (LH23_11680); succinate dehydrogenase cytochrome b subunit: sdhC (LH23_11665); succinate dehydrogenase membrane anchor subunit: sdhD (LH23_11670); succinate dehydrogenase flavoprotein subunit: LH23_07305; succinate dehydrogenase iron-sulfur subunit: LH23_07300; succinate dehydrogenase subunit C: LH23_07295; succinate dehydrogenase subunit D: LH23_07290.
L-Threonine <=> Glycine. L-Threonine <=> Glycine + Acetaldehyde (R00751, EC 4.1.2.48). Catalysed by threonine aldolase: LH23_12590.
L-Threonine <=> 2-Oxobutanoate. L-Threonine <=> 2-Oxobutanoate + Ammonia (R00996, EC 4.3.1.19). Catalysed by threonine dehydratase: LH23_01785, LH23_05955.
Fe-coproporphyrin III <=> Coproporphyrin III. Fe-coproporphyrin III + 2 H+ <=> Coproporphyrin III + Fe2+ (R11329, EC 4.99.1.9). Catalysed by protoporphyrin/coproporphyrin ferrochelatase: LH23_22730.
Aminofructose 6-phosphate <=> Iminoerythrose 4-phosphate. Aminofructose 6-phosphate + D-Ribose 5-phosphate <=> Iminoerythrose 4-phosphate + Sedoheptulose 7-phosphate (R06590, EC 2.2.1.1). Catalysed by transketolase: LH23_01810, LH23_21675, LH23_21680, LH23_22395.
Cadaverine <=> 5-Aminopentanal. Cadaverine + H2O + Oxygen <=> 5-Aminopentanal + Ammonia + Hydrogen peroxide (R06740, EC 1.4.3.21). Catalysed by primary-amine oxidase: tynA.
AMP <=> ADP. ATP + AMP <=> 2 ADP (R00127, EC 2.7.4.3). Catalysed by adenylate kinase: adk (LH23_22735).
IMP <=> 1-(5'-Phosphoribosyl)-5-formamido-4-imidazolecarboxamide. IMP + H2O <=> 1-(5'-Phosphoribosyl)-5-formamido-4-imidazolecarboxamide (R01127, EC 3.5.4.10). Catalysed by phosphoribosylaminoimidazolecarboxamide formyltransferase / IMP cyclohydrolase: purH (LH23_06505).
IMP <=> Xanthosine 5'-phosphate. IMP + NAD+ + H2O <=> Xanthosine 5'-phosphate + NADH + H+ (R01130, EC 1.1.1.205). Catalysed by IMP dehydrogenase: LH23_23115.
Xanthosine 5'-phosphate <=> Xanthine. Xanthosine 5'-phosphate + Diphosphate <=> Xanthine + 5-Phospho-alpha-D-ribose 1-diphosphate (R02142, EC 2.4.2.22, 2.4.2.8). Catalysed by hypoxanthine phosphoribosyltransferase: LH23_04240, LH23_09105; xanthine phosphoribosyltransferase: LH23_09610.
Xanthosine 5'-phosphate <=> Xanthosine. Xanthosine 5'-phosphate + H2O <=> Xanthosine + Orthophosphate (R02719, EC 3.1.3.5). Catalysed by 5'-nucleotidase: LH23_11525; 5'/3'-nucleotidase: surE (LH23_00985), LH23_12000; 5'-nucleotidase / UDP-sugar diphosphatase: ushA (LH23_22700).
Xanthosine <=> Xanthine. Xanthosine + Orthophosphate <=> Xanthine + alpha-D-Ribose 1-phosphate (R02297, EC 2.4.2.1). Catalysed by purine-nucleoside phosphorylase: LH23_12485; purine-nucleoside phosphorylase: deoD (LH23_08525), deoD (LH23_20420); purine/pyrimidine-nucleoside phosphorylase: LH23_10025.
L-Asparagine <=> L-Aspartate. ATP + L-Aspartate + Ammonia <=> AMP + Diphosphate + L-Asparagine (R00483, EC 6.3.1.1). Catalysed by aspartate--ammonia ligase: LH23_05290.
L-Asparagine <=> L-Aspartate. L-Asparagine + H2O <=> L-Aspartate + Ammonia (R00485, EC 3.5.1.1). Catalysed by L-asparaginase: ansA (LH23_14425); L-asparaginase / beta-aspartyl-peptidase: LH23_21065.
Sulfate <=> Adenylyl sulfate. ATP + Sulfate <=> Diphosphate + Adenylyl sulfate (R00529, EC 2.7.7.4). Catalysed by sulfate adenylyltransferase subunit 1: cysN (LH23_01020); sulfate adenylyltransferase subunit 2: LH23_01025.
L-Asparagine <=> L-Aspartate. ATP + L-Aspartate + L-Glutamine + H2O <=> AMP + Diphosphate + L-Asparagine + L-Glutamate (R00578, EC 6.3.5.4). Catalysed by asparagine synthase (glutamine-hydrolysing): asnB (LH23_11520).
N-Acetylornithine <=> L-Ornithine. N-Acetylornithine + H2O <=> Acetate + L-Ornithine (R00669, EC 3.5.1.16). Catalysed by acetylornithine deacetylase: LH23_05830, LH23_20000.
Ethanol <=> Acetaldehyde. Ethanol + NADP+ <=> Acetaldehyde + NADPH + H+ (R00746, EC 1.1.1.2). Catalysed by alcohol/geraniol dehydrogenase (NADP+): LH23_02525.
Ethanol <=> Acetaldehyde. Ethanol + NAD+ <=> Acetaldehyde + NADH + H+ (R00754, EC 1.1.1.1). Catalysed by alcohol dehydrogenase: LH23_04215; S-(hydroxymethyl)glutathione dehydrogenase / alcohol dehydrogenase: LH23_16225; acetaldehyde dehydrogenase / alcohol dehydrogenase: LH23_18425.
5-Phosphoribosylamine <=> 5-Phospho-alpha-D-ribose 1-diphosphate. 5-Phosphoribosylamine + Diphosphate + L-Glutamate <=> L-Glutamine + 5-Phospho-alpha-D-ribose 1-diphosphate + H2O (R01072, EC 2.4.2.14). Catalysed by amidophosphoribosyltransferase: LH23_21785.
L-Leucine <=> 4-Methyl-2-oxopentanoate. L-Leucine + 2-Oxoglutarate <=> 4-Methyl-2-oxopentanoate + L-Glutamate (R01090, EC 2.6.1.42). Catalysed by branched-chain amino acid aminotransferase: LH23_05945.
Phenyllactate <=> Phenylpyruvate. Phenyllactate + NAD+ <=> Phenylpyruvate + NADH + H+ (R01370, EC 1.1.1.237). Catalysed by hydroxycarboxylate dehydrogenase B: LH23_17850.
Phenyllactate <=> Phenylpyruvate. Phenyllactate + NADP+ <=> Phenylpyruvate + NADPH + H+ (R01371, EC 1.1.1.237). Catalysed by hydroxycarboxylate dehydrogenase B: LH23_17850.
alpha-D-Glucose <=> beta-D-Glucose (R01602, EC 5.1.3.3). Catalysed by aldose 1-epimerase: galM (LH23_11800), LH23_23295.
beta-D-Glucose <=> beta-D-Glucose 6-phosphate. ATP + beta-D-Glucose <=> ADP + beta-D-Glucose 6-phosphate (R01600, EC 2.7.1.2). Catalysed by glucokinase: glk.
Apo-[acyl-carrier protein] <=> Acyl-carrier protein. CoA + Apo-[acyl-carrier protein] <=> Adenosine 3',5'-bisphosphate + Acyl-carrier protein (R01625, EC 2.7.8.7). Catalysed by holo-[acyl-carrier protein] synthase: acpS (LH23_00190).
alpha-D-Glucose <=> alpha-D-Glucose 6-phosphate. ATP + alpha-D-Glucose <=> ADP + alpha-D-Glucose 6-phosphate (R01786, EC 2.7.1.2). Catalysed by glucokinase: glk.
(S)-3-Hydroxybutanoyl-CoA <=> Acetoacetyl-CoA. (S)-3-Hydroxybutanoyl-CoA + NAD+ <=> Acetoacetyl-CoA + NADH + H+ (R01975, EC 1.1.1.35). Catalysed by 3-hydroxyacyl-CoA dehydrogenase / enoyl-CoA hydratase / 3-hydroxybutyryl-CoA epimerase: fadJ (LH23_21890); 3-hydroxyacyl-CoA dehydrogenase / enoyl-CoA hydratase / 3-hydroxybutyryl-CoA epimerase / enoyl-CoA isomerase: fadB (LH23_06285).
N-Acetylornithine <=> N-Acetyl-L-glutamate 5-semialdehyde. N-Acetylornithine + 2-Oxoglutarate <=> N-Acetyl-L-glutamate 5-semialdehyde + L-Glutamate (R02283, EC 2.6.1.11). Catalysed by acetylornithine/N-succinyldiaminopimelate aminotransferase: argD (LH23_03625).
Prunasin <=> Mandelonitrile. Prunasin + H2O <=> Mandelonitrile + D-Glucose (R02558, EC 3.2.1.21). Catalysed by beta-glucosidase: LH23_12085.
(R,R)-Butane-2,3-diol <=> (R)-Acetoin. (R,R)-Butane-2,3-diol + NAD+ <=> (R)-Acetoin + NADH + H+ (R02946, EC 1.1.1.4). Catalysed by meso-butanediol dehydrogenase / (S,S)-butanediol dehydrogenase / diacetyl reductase: LH23_15700.
Prunasin <=> Amygdalin. Prunasin + D-Glucose <=> Amygdalin + H2O (R02985, EC 3.2.1.21). Catalysed by beta-glucosidase: LH23_12085.
(S)-3-Hydroxybutanoyl-CoA <=> Crotonoyl-CoA. (S)-3-Hydroxybutanoyl-CoA <=> Crotonoyl-CoA + H2O (R03026, EC 4.2.1.17). Catalysed by enoyl-CoA hydratase: LH23_16480; 3-hydroxyacyl-CoA dehydrogenase / enoyl-CoA hydratase / 3-hydroxybutyryl-CoA epimerase: fadJ; 3-hydroxyacyl-CoA dehydrogenase / enoyl-CoA hydratase / 3-hydroxybutyryl-CoA epimerase / enoyl-CoA isomerase: fadB.
(R)-3-(4-Hydroxyphenyl)lactate <=> 3-(4-Hydroxyphenyl)pyruvate. (R)-3-(4-Hydroxyphenyl)lactate + NAD+ <=> 3-(4-Hydroxyphenyl)pyruvate + NADH + H+ (R03337, EC 1.1.1.237). Catalysed by hydroxycarboxylate dehydrogenase B: LH23_17850.
(R)-3-(4-Hydroxyphenyl)lactate <=> 3-(4-Hydroxyphenyl)pyruvate. (R)-3-(4-Hydroxyphenyl)lactate + NADP+ <=> 3-(4-Hydroxyphenyl)pyruvate + NADPH + H+ (R03339, EC 1.1.1.237). Catalysed by hydroxycarboxylate dehydrogenase B: LH23_17850.
(S,S)-Butane-2,3-diol <=> (S)-Acetoin. (S,S)-Butane-2,3-diol + NAD+ <=> (S)-Acetoin + NADH + H+ (R03707, EC 1.1.1.76). Catalysed by meso-butanediol dehydrogenase / (S,S)-butanediol dehydrogenase / diacetyl reductase: LH23_15700.
5-Phosphoribosylamine <=> 5'-Phosphoribosylglycinamide. ATP + 5-Phosphoribosylamine + Glycine <=> ADP + Orthophosphate + 5'-Phosphoribosylglycinamide (R04144, EC 6.3.4.13). Catalysed by phosphoribosylamine---glycine ligase: LH23_06500.
5'-Phosphoribosylglycinamide <=> 5'-Phosphoribosyl-N-formylglycinamide. 10-Formyltetrahydrofolate + 5'-Phosphoribosylglycinamide <=> Tetrahydrofolate + 5'-Phosphoribosyl-N-formylglycinamide (R04325, EC 2.1.2.2). Catalysed by phosphoribosylglycinamide formyltransferase 1: purN (LH23_22990).
5'-Phosphoribosyl-N-formylglycinamide <=> 2-(Formamido)-N1-(5'-phosphoribosyl)acetamidine. ATP + 5'-Phosphoribosyl-N-formylglycinamide + L-Glutamine + H2O <=> ADP + Orthophosphate + 2-(Formamido)-N1-(5'-phosphoribosyl)acetamidine + L-Glutamate (R04463, EC 6.3.5.3). Catalysed by phosphoribosylformylglycinamidine synthase: LH23_00045, LH23_23380.
2-(Formamido)-N1-(5'-phosphoribosyl)acetamidine <=> Aminoimidazole ribotide. ATP + 2-(Formamido)-N1-(5'-phosphoribosyl)acetamidine <=> ADP + Orthophosphate + Aminoimidazole ribotide (R04208, EC 6.3.3.1). Catalysed by phosphoribosylformylglycinamidine cyclo-ligase: LH23_22985.
Aminoimidazole ribotide <=> 5-Carboxyamino-1-(5-phospho-D-ribosyl)imidazole. ATP + Aminoimidazole ribotide + HCO3- <=> ADP + Orthophosphate + 5-Carboxyamino-1-(5-phospho-D-ribosyl)imidazole (R07404, EC 6.3.4.18). Catalysed by 5-(carboxyamino)imidazole ribonucleotide synthase: LH23_22575.
5-Carboxyamino-1-(5-phospho-D-ribosyl)imidazole <=> 1-(5-Phospho-D-ribosyl)-5-amino-4-imidazolecarboxylate (R07405, EC 5.4.99.18). Catalysed by 5-(carboxyamino)imidazole ribonucleotide mutase: purE (LH23_22570).
1-(5-Phospho-D-ribosyl)-5-amino-4-imidazolecarboxylate <=> 1-(5'-Phosphoribosyl)-5-amino-4-(N-succinocarboxamide)-imidazole. ATP + 1-(5-Phospho-D-ribosyl)-5-amino-4-imidazolecarboxylate + L-Aspartate <=> ADP + Orthophosphate + 1-(5'-Phosphoribosyl)-5-amino-4-(N-succinocarboxamide)-imidazole (R04591, EC 6.3.2.6). Catalysed by phosphoribosylaminoimidazole-succinocarboxamide synthase: LH23_22480.
1-(5'-Phosphoribosyl)-5-amino-4-(N-succinocarboxamide)-imidazole <=> 1-(5'-Phosphoribosyl)-5-amino-4-imidazolecarboxamide. 1-(5'-Phosphoribosyl)-5-amino-4-(N-succinocarboxamide)-imidazole <=> Fumarate + 1-(5'-Phosphoribosyl)-5-amino-4-imidazolecarboxamide (R04559, EC 4.3.2.2). Catalysed by adenylosuccinate lyase: LH23_13975.
1-(5'-Phosphoribosyl)-5-amino-4-imidazolecarboxamide <=> 1-(5'-Phosphoribosyl)-5-formamido-4-imidazolecarboxamide. 10-Formyltetrahydrofolate + 1-(5'-Phosphoribosyl)-5-amino-4-imidazolecarboxamide <=> Tetrahydrofolate + 1-(5'-Phosphoribosyl)-5-formamido-4-imidazolecarboxamide (R04560, EC 2.1.2.3). Catalysed by phosphoribosylaminoimidazolecarboxamide formyltransferase / IMP cyclohydrolase: purH.
5'-Phosphoribosylglycinamide <=> 5'-Phosphoribosyl-N-formylglycinamide. Formate + ATP + 5'-Phosphoribosylglycinamide <=> ADP + Orthophosphate + 5'-Phosphoribosyl-N-formylglycinamide (R06974, EC 6.3.1.21). Catalysed by phosphoribosylglycinamide formyltransferase 2: LH23_19280.
(2S,3S)-3-Hydroxy-2-methylbutanoyl-CoA <=> 2-Methylacetoacetyl-CoA. (2S,3S)-3-Hydroxy-2-methylbutanoyl-CoA + NAD+ <=> 2-Methylacetoacetyl-CoA + NADH + H+ (R04203, EC 1.1.1.35). Catalysed by 3-hydroxyacyl-CoA dehydrogenase / enoyl-CoA hydratase / 3-hydroxybutyryl-CoA epimerase: fadJ; 3-hydroxyacyl-CoA dehydrogenase / enoyl-CoA hydratase / 3-hydroxybutyryl-CoA epimerase / enoyl-CoA isomerase: fadB.
(2S,3S)-3-Hydroxy-2-methylbutanoyl-CoA <=> 2-Methylbut-2-enoyl-CoA. (2S,3S)-3-Hydroxy-2-methylbutanoyl-CoA <=> 2-Methylbut-2-enoyl-CoA + H2O (R04204, EC 4.2.1.17). Catalysed by enoyl-CoA hydratase: LH23_16480; 3-hydroxyacyl-CoA dehydrogenase / enoyl-CoA hydratase / 3-hydroxybutyryl-CoA epimerase: fadJ; 3-hydroxyacyl-CoA dehydrogenase / enoyl-CoA hydratase / 3-hydroxybutyryl-CoA epimerase / enoyl-CoA isomerase: fadB.
2-Octaprenyl-6-methoxy-1,4-benzoquinone <=> 2-Octaprenyl-3-methyl-6-methoxy-1,4-benzoquinone. 2-Octaprenyl-6-methoxy-1,4-benzoquinone + S-Adenosyl-L-methionine <=> 2-Octaprenyl-3-methyl-6-methoxy-1,4-benzoquinone + S-Adenosyl-L-homocysteine (R04990). Catalysed by demethylmenaquinone methyltransferase / 2-methoxy-6-polyprenyl-1,4-benzoquinol methylase: ubiE.
2-Octaprenyl-3-methyl-5-hydroxy-6-methoxy-1,4-benzoquinone <=> Ubiquinone-8. 2-Octaprenyl-3-methyl-5-hydroxy-6-methoxy-1,4-benzoquinone + S-Adenosyl-L-methionine <=> Ubiquinone-8 + S-Adenosyl-L-homocysteine (R05614, EC 2.1.1.64). Catalysed by 2-polyprenyl-6-hydroxyphenyl methylase / 3-demethylubiquinone-9 3-methyltransferase: LH23_21440.
Ethanol <=> Acetaldehyde. Ethanol + Ubiquinone <=> Acetaldehyde + Ubiquinol (R09479, EC 1.1.5.5). Catalysed by alcohol dehydrogenase (quinone), cytochrome c subunit: LH23_22065.
meso-2,3-Butanediol <=> (R)-Acetoin. meso-2,3-Butanediol + NAD+ <=> (R)-Acetoin + NADH + H+ (R10505, EC 1.1.1.-). Catalysed by meso-butanediol dehydrogenase / (S,S)-butanediol dehydrogenase / diacetyl reductase: LH23_15700.
Very-long-chain acyl-CoA <=> Very-long-chain alpha-carboxyacyl-CoA. ATP + Very-long-chain acyl-CoA + HCO3- <=> ADP + Orthophosphate + Very-long-chain alpha-carboxyacyl-CoA (R13256, EC 6.4.1.-). Catalysed by acetyl-CoA/propionyl-CoA/long-chain acyl-CoA carboxylase, biotin carboxylase, biotin carboxyl carrier protein: LH23_22100.
Links Sinigrin and Sinigrin-6-phosphate. Sinigrin + Protein N(pi)-phospho-L-histidine <=> Sinigrin-6-phosphate + Protein histidine (R13791, EC 2.7.1.-). Catalysed by beta-glucoside PTS system EIICBA component: LH23_04130, LH23_12010, LH23_22865.
UDP-glucose <=> D-Glucose 1-phosphate. UTP + D-Glucose 1-phosphate <=> Diphosphate + UDP-glucose (R00289, EC 2.7.7.9). Catalysed by UTP--glucose-1-phosphate uridylyltransferase: LH23_18450, LH23_20655.
D-Fructose <=> D-Fructose 6-phosphate. ATP + D-Fructose <=> ADP + D-Fructose 6-phosphate (R00760, EC 2.7.1.4). Catalysed by fructokinase: LH23_10035, LH23_17070.
Sucrose <=> D-Fructose. Sucrose + H2O <=> D-Fructose + D-Glucose (R00801, EC 3.2.1.20, 3.2.1.26). Catalysed by alpha-glucosidase: LH23_10070, LH23_21100; beta-fructofuranosidase: LH23_17085.
UDP-glucose <=> alpha,alpha'-Trehalose 6-phosphate. UDP-glucose + alpha-D-Glucose 6-phosphate <=> UDP + alpha,alpha'-Trehalose 6-phosphate (R02737, EC 2.4.1.15). Catalysed by trehalose 6-phosphate synthase: LH23_12120.
Enzyme N6-(dihydrolipoyl)lysine + NAD+ <=> Enzyme N6-(lipoyl)lysine + NADH + H+ (R07618, EC 1.8.1.4). Catalysed by dihydrolipoyl dehydrogenase: LH23_09070.
Sinigrin-6-phosphate + H2O <=> Allyl isothiocyanate + Sulfate + D-Glucose 6-phosphate (R13792, EC 3.2.1.86). Catalysed by 6-phospho-beta-glucosidase: LH23_01665, LH23_07070, LH23_08250, LH23_12015, LH23_14900, LH23_20930.

Other genes on the map
glpE (LH23_03910): thiosulfate sulfurtransferase [K02439; EC 2.8.1.1]
LH23_13700: phosphate acyltransferase [K03621; EC 2.3.1.274]
LH23_02745: hypothetical protein [K24843]

Modules complete in this genome
Valine/isoleucine biosynthesis, pyruvate => valine / 2-oxobutanoate => isoleucine (M00019)
Cysteine biosynthesis, serine => cysteine (M00021)
Shikimate pathway, phosphoenolpyruvate + erythrose-4P => chorismate (M00022)
Tryptophan biosynthesis, chorismate => tryptophan (M00023)
Phenylalanine biosynthesis, chorismate => phenylpyruvate => phenylalanine (M00024)
Riboflavin biosynthesis, plants and bacteria, GTP => riboflavin/FMN/FAD (M00125)
Histidine biosynthesis, PRPP => histidine (M00026)
Glyoxylate cycle (M00012)
Menaquinone biosynthesis, chorismate (+ polyprenyl-PP) => menaquinol (M00116)
Ubiquinone biosynthesis, prokaryotes, chorismate (+ polyprenyl-PP) => ubiquinol (M00117)
Pantothenate biosynthesis, valine/L-aspartate => pantothenate (M00119)
Threonine biosynthesis, aspartate => homoserine => threonine (M00018)
Heme biosynthesis, plants and bacteria, glutamate => heme (M00121)
Leucine biosynthesis, 2-oxoisovalerate => 2-oxoisocaproate (M00432)
Siroheme biosynthesis, glutamyl-tRNA => siroheme (M00846)
Aerobactin biosynthesis, lysine => aerobactin (M00918)
Ubiquinone biosynthesis, O2-independent, prokaryotes, chorismate (+ polyprenyl-PP) => ubiquinol (M00989)
